One subsystem of KBase model GCF_000091785.1, a genome-scale metabolic model of Legionella longbeachae NSW150: 5 reactions and 7 genes.
The model file names no subsystems; reactions are grouped by the subsystem or pathway that their identifiers have in BiGG, VMH, KEGG or MetaCyc, so a group may be only a fragment of its pathway.

1. (S)-3-Hydroxybutanoyl-CoA:NAD+ oxidoreductase, EC 1.1.1.211, 1.1.1.35
   NAD + (S)-3-Hydroxybutyryl-CoA ⇌ NADH + H+ + Acetoacetyl-CoA  (cytosol)
   Genes: LLO_RS11835 and LLO_RS09265
   KEGG R01975

2. Acetyl-CoA:acetyl-CoA C-acetyltransferase, EC 2.3.1.9
   2 Acetyl-CoA ⇌ CoA + Acetoacetyl-CoA  (cytosol)
   Genes: (LLO_RS05515 and LLO_RS11830 and LLO_RS09270) or (LLO_RS05515 and LLO_RS11830 and LLO_RS09270)
   KEGG R00238

3. (S)-3-Hydroxybutanoyl-CoA 3-epimerase, EC 5.1.2.3
   (S)-3-Hydroxybutyryl-CoA ⇌ (R)-3-Hydroxybutanoyl-CoA  (cytosol)
   Genes: LLO_RS09265
   KEGG R03276

4. (S)-3-Hydroxybutanoyl-CoA hydro-lyase, EC 4.2.1.-, 4.2.1.17, 4.2.1.55
   (S)-3-Hydroxybutyryl-CoA ⇌ H2O + Crotonyl-CoA  (cytosol)
   Genes: LLO_RS04580 and LLO_RS09265
   KEGG R03026

5. Butanoyl-CoA:oxygen 2-oxidoreductase, EC 1.3.3.6, 1.3.8.1, 1.3.99.-
   Crotonyl-CoA + FADH2 → FAD + H+ + Butyryl-CoA  (cytosol)
   Genes: LLO_RS05520
   KEGG R01175

Genes: LLO_RS11835, LLO_RS09265, LLO_RS05515, LLO_RS11830, LLO_RS09270, LLO_RS05520, LLO_RS04580

Subsystem: Fatty Acid Degradation